2702.168 (emmamglass/bacterialvaginosis_interactions): Fructose and mannose metabolism
Organism: Gardnerella vaginalis
7 reactions and 7 genes.
The model file names no subsystems; reactions are grouped by the subsystem or pathway that their identifiers have in BiGG, VMH, KEGG or MetaCyc, so a group may be only a fragment of its pathway.
Gene identifiers with a prefix, such as actz:CWT12_07370, appear to be sequence matches in KEGG and can belong to other species.

1. D-Mannose 6-phosphate 1,6-phosphomutase, EC 5.4.2.8
   D-Mannose1-phosphate ⇌ D-mannose-6-phosphate  (cytosol)
   Genes: actz:CWT12_07370

2. L-fucose:NAD+ 1-oxidoreductase, EC 1.1.1.122
   L-Fucose + NAD ⇌ L-Fucono-1,5-lactone + NADH + H+  (cytosol)
   Genes: gvg:HMPREF0421_20694

3. D-Fructose 1-phosphate D-glyceraldehyde-3-phosphate-lyase, EC 4.1.2.13
   D-fructose-1-phosphate ⇌ D-Glyceraldehyde + Glycerone-phosphate  (cytosol)
   Genes: gvg:HMPREF0421_20056

4. L-Fuculose-1-Phosphate Lactaldehyde-Lyase, EC 4.1.2.17
   L-Fuculose1-phosphate ⇌ L-Lactaldehyde + Glycerone-phosphate  (cytosol)
   Genes: rpne:NCTC8284_00979

5. ATP:D-fructose 6-phosphotransferase, EC 2.7.1.1, 2.7.1.4
   ATP + D-Fructose ⇌ ADP + H+ + 6-O-phosphonato-beta-D-fructofuranose  (cytosol)
   Genes: gvh:HMPREF9231_0350

6. Mannose-1-Phosphate Guanylyltransferase, EC 2.7.7.13
   GTP + D-Mannose1-phosphate → PPi + GDP-mannose  (cytosol)
   Genes: ful:C4N20_04100

7. L-Fuconate hydro-lyase, EC 4.2.1.68
   L-Fuconate → 2-Dehydro-3-deoxy-L-fuconate + H2O  (cytosol)
   Genes: gvg:HMPREF0421_20695

Genes: actz:CWT12_07370, gvg:HMPREF0421_20694, gvg:HMPREF0421_20056, rpne:NCTC8284_00979, gvh:HMPREF9231_0350, ful:C4N20_04100, gvg:HMPREF0421_20695